A KEGG organism pathway
Organism: Leptospira biflexa serovar Patoc Patoc 1 (Ames) (Prokaryotes > Bacteria > Spirochaetota > Leptospira) (part 5 of 5)
The steps and any description are KEGG's general ones. This genome's genes are matched to them by orthology.

## Further reactions
  Inositol 1-phosphate <=> myo-Inositol. Inositol 1-phosphate + H2O <=> myo-Inositol + Orthophosphate (R01185, EC 3.1.3.25). Catalysed by myo-inositol-1(or 4)-monophosphatase: LBF_0028, LBF_1586, suhB.
  Menaquinone <=> Menaquinol. Menaquinone + H+ + NADH <=> Menaquinol + NAD+ (R02964, EC 1.6.5.2). Catalysed by NAD(P)H dehydrogenase (quinone): LBF_0591.
  2-Polyprenyl-6-methoxy-1,4-benzoquinone <=> 2-Polyprenyl-3-methyl-6-methoxy-1,4-benzoquinone. 2-Polyprenyl-6-methoxy-1,4-benzoquinone + S-Adenosyl-L-methionine <=> 2-Polyprenyl-3-methyl-6-methoxy-1,4-benzoquinone + S-Adenosyl-L-homocysteine (R08774). Catalysed by demethylmenaquinone methyltransferase / 2-methoxy-6-polyprenyl-1,4-benzoquinol methylase: ubiE.
  meso-2,6-Diaminoheptanedioate <=> UDP-N-acetylmuramoyl-L-alanyl-gamma-D-glutamyl-meso-2,6-diaminopimelate. ATP + UDP-N-acetylmuramoyl-L-alanyl-D-glutamate + meso-2,6-Diaminoheptanedioate <=> ADP + Orthophosphate + UDP-N-acetylmuramoyl-L-alanyl-gamma-D-glutamyl-meso-2,6-diaminopimelate (R02788, EC 6.3.2.13). Catalysed by UDP-N-acetylmuramoyl-L-alanyl-D-glutamate--2,6-diaminopimelate ligase: murE (LBF_1707).
  UDP-N-acetylmuramoyl-L-alanyl-gamma-D-glutamyl-meso-2,6-diaminopimelate <=> UDP-N-acetylmuramoyl-L-alanyl-D-glutamyl-6-carboxy-L-lysyl-D-alanyl-D-alanine. ATP + UDP-N-acetylmuramoyl-L-alanyl-gamma-D-glutamyl-meso-2,6-diaminopimelate + D-Alanyl-D-alanine <=> ADP + Orthophosphate + UDP-N-acetylmuramoyl-L-alanyl-D-glutamyl-6-carboxy-L-lysyl-D-alanyl-D-alanine (R04617, EC 6.3.2.10). Catalysed by UDP-N-acetylmuramoyl-tripeptide--D-alanyl-D-alanine ligase: murF (LBF_1700).
  UDP-N-acetylmuramoyl-L-alanyl-D-glutamyl-6-carboxy-L-lysyl-D-alanyl-D-alanine <=> Undecaprenyl-diphospho-N-acetylmuramoyl-L-alanyl-D-glutamyl-meso-2,6-diaminopimeloyl-D-alanyl-D-alanine. UDP-N-acetylmuramoyl-L-alanyl-D-glutamyl-6-carboxy-L-lysyl-D-alanyl-D-alanine + di-trans,poly-cis-Undecaprenyl phosphate <=> UMP + Undecaprenyl-diphospho-N-acetylmuramoyl-L-alanyl-D-glutamyl-meso-2,6-diaminopimeloyl-D-alanyl-D-alanine (R05630, EC 2.7.8.13). Catalysed by phospho-N-acetylmuramoyl-pentapeptide-transferase: mraY (LBF_1706).
  Undecaprenyl-diphospho-N-acetylmuramoyl-L-alanyl-D-glutamyl-meso-2,6-diaminopimeloyl-D-alanyl-D-alanine <=> Undecaprenyl-diphospho-N-acetylmuramoyl-(N-acetylglucosamine)-L-alanyl-D-glutamyl-meso-2,6-diaminopimeloyl-D-alanyl-D-alanine. Undecaprenyl-diphospho-N-acetylmuramoyl-L-alanyl-D-glutamyl-meso-2,6-diaminopimeloyl-D-alanyl-D-alanine + UDP-N-acetyl-alpha-D-glucosamine <=> Undecaprenyl-diphospho-N-acetylmuramoyl-(N-acetylglucosamine)-L-alanyl-D-glutamyl-meso-2,6-diaminopimeloyl-D-alanyl-D-alanine + UDP (R05032, EC 2.4.1.227). Catalysed by UDP-N-acetylglucosamine--N-acetylmuramyl-(pentapeptide) pyrophosphoryl-undecaprenol N-acetylglucosamine transferase: murG (LBF_1704).
  UDP-glucose <=> D-Glucose 1-phosphate. UDP-glucose + H2O <=> UMP + D-Glucose 1-phosphate (R00287, EC 3.6.1.9). Catalysed by nucleoside triphosphate diphosphatase: LBF_0632.
  Sucrose <=> D-Glucose + D-Fructose. Sucrose + H2O <=> D-Fructose + D-Glucose (R00801, EC 3.2.1.20). Catalysed by alpha-glucosidase: LBF_2215, LBF_3272.
  UDP-glucose <=> alpha,alpha'-Trehalose 6-phosphate. UDP-glucose + alpha-D-Glucose 6-phosphate <=> UDP + alpha,alpha'-Trehalose 6-phosphate (R02737, EC 2.4.1.15). Catalysed by trehalose 6-phosphate synthase/phosphatase: otsAB (LBF_2539).
  alpha,alpha'-Trehalose 6-phosphate <=> alpha,alpha-Trehalose. alpha,alpha'-Trehalose 6-phosphate + H2O <=> alpha,alpha-Trehalose + Orthophosphate (R02778, EC 3.1.3.12). Catalysed by trehalose 6-phosphate synthase/phosphatase: otsAB.
  D-Glucuronolactone <=> D-Glucarate. D-Glucuronolactone + NAD+ + 2 H2O <=> D-Glucarate + NADH + H+ (R02957, EC 1.2.1.3). Catalysed by aldehyde dehydrogenase (NAD+): LBF_2843.
  O-Succinyl-L-homoserine <=> L-Homocysteine. O-Succinyl-L-homoserine + Hydrogen sulfide <=> L-Homocysteine + Succinate (R01288, EC 2.5.1.-). Catalysed by O-succinylhomoserine sulfhydrylase: metC (LBF_2487).
  Indole-3-acetaldehyde <=> Indole-3-acetate. Indole-3-acetaldehyde + NAD+ + H2O <=> Indole-3-acetate + NADH + H+ (R02678, EC 1.2.1.3). Catalysed by aldehyde dehydrogenase (NAD+): LBF_2843.
  3-Hydroxyanthranilate <=> Cinnavalininate. 2 3-Hydroxyanthranilate + 4 Oxygen <=> Cinnavalininate + 2 Superoxide + 2 Hydrogen peroxide + 2 H+ (R02670, EC 1.11.1.21). Catalysed by catalase-peroxidase: katG.
  Nicotinate D-ribonucleotide <=> Deamino-NAD+. Deamino-NAD+ + H2O <=> AMP + Nicotinate D-ribonucleotide (R03004, EC 3.6.1.9). Catalysed by nucleoside triphosphate diphosphatase: LBF_0632.
  Nicotinate D-ribonucleotide <=> Nicotinate D-ribonucleoside. Nicotinate D-ribonucleotide + H2O <=> Nicotinate D-ribonucleoside + Orthophosphate (R03346, EC 3.1.3.5). Catalysed by 5'/3'-nucleotidase: surE.
  NAD+ <=> NADP+. NADPH + NAD+ <=> NADP+ + NADH (R00112, EC 1.6.1.1). Catalysed by NAD(P) transhydrogenase: lpdA (LBF_4139).
  NAD+ <=> Nicotinamide. NAD+ + Histone N6-acetyl-L-lysine + H2O <=> Nicotinamide + Histone-L-lysine + O-Acetyl-ADP-ribose + H+ (R10633, EC 2.3.1.286). Catalysed by NAD-dependent protein deacetylase/lipoamidase: LBF_0698.
  NAD+ <=> Nicotinamide. NAD+ + Protein N6-acetyl-L-lysine + H2O <=> Nicotinamide + Protein lysine + O-Acetyl-ADP-ribose + H+ (R10634, EC 2.3.1.286). Catalysed by NAD-dependent protein deacetylase/lipoamidase: LBF_0698.
  NAD+ <=> NADP+. NADPH + NAD+ + H+ <=> NADP+ + NADH + H+ (R13176, EC 7.1.1.1). Catalysed by proton-translocating NAD(P)+ transhydrogenase subunit alpha: LBF_0175, pntA (LBF_3121); proton-translocating NAD(P)+ transhydrogenase subunit beta: pntB (LBF_0176).
  dGDP <=> dGTP. dGTP + Pyruvate <=> dGDP + Phosphoenolpyruvate (R01858, EC 2.7.1.40). Catalysed by pyruvate kinase: pykF.
  dGDP <=> dGMP. ATP + dGMP <=> ADP + dGDP (R02090, EC 2.7.4.8). Catalysed by guanylate kinase: gmk.
  dCDP <=> dCMP. ATP + dCMP <=> ADP + dCDP (R01665, EC 2.7.4.25). Catalysed by CMP/dCMP kinase: cmk.
  L-Alanine <=> D-Alanine (R00401, EC 5.1.1.1). Catalysed by alanine racemase: alr (LBF_4162).
  Indole <=> L-Tryptophan. L-Serine + Indole <=> L-Tryptophan + H2O (R00674, EC 4.2.1.20). Catalysed by tryptophan synthase alpha chain: trpA; tryptophan synthase beta chain: trpB.
  Pyridoxal phosphate <=> Pyridoxamine phosphate. Pyridoxamine phosphate + H2O + Oxygen <=> Pyridoxal phosphate + Ammonia + Hydrogen peroxide (R00277, EC 1.4.3.5). Catalysed by pyridoxamine 5'-phosphate oxidase: pdxH.
  O-Phospho-L-serine <=> L-Cysteine. O-Phospho-L-serine + Hydrogen sulfide <=> L-Cysteine + Orthophosphate (R07274, EC 2.5.1.47). Catalysed by cysteine synthase: cysK-2, cysK-3, cysK-1.
  Thiamine <=> 5-(2-Hydroxyethyl)-4-methylthiazole + 4-Amino-5-hydroxymethyl-2-methylpyrimidine. Thiamine + H2O <=> 4-Amino-5-hydroxymethyl-2-methylpyrimidine + 5-(2-Hydroxyethyl)-4-methylthiazole + H+ (R02133, EC 3.5.99.2). Catalysed by thiaminase (transcriptional activator TenA): LBF_0933.
  4-Amino-5-aminomethyl-2-methylpyrimidine <=> 4-Amino-5-hydroxymethyl-2-methylpyrimidine. 4-Amino-5-aminomethyl-2-methylpyrimidine + H2O <=> 4-Amino-5-hydroxymethyl-2-methylpyrimidine + Ammonia (R09993, EC 3.5.99.2). Catalysed by thiaminase (transcriptional activator TenA): LBF_0933.
  Thymine <=> Thymidine. Thymidine + Orthophosphate <=> Thymine + 2-Deoxy-D-ribose 1-phosphate (R01570, EC 2.4.2.2). Catalysed by purine/pyrimidine-nucleoside phosphorylase: LBF_5007.
  dTTP <=> dTMP. dTTP + H2O <=> dTMP + Diphosphate (R11323, EC 3.6.1.9, 3.6.1.-). Catalysed by nucleoside triphosphate diphosphatase: LBF_0632; nucleoside triphosphate pyrophosphatase: LBF_0016.
  Thymidine <=> dTMP. dTMP + H2O <=> Thymidine + Orthophosphate (R01569, EC 3.1.3.5). Catalysed by 5'/3'-nucleotidase: surE.
  7,8-Diaminononanoate <=> 8-Amino-7-(carboxyamino)nonanoate. 7,8-Diaminononanoate + CO2 <=> 8-Amino-7-(carboxyamino)nonanoate (R12933, EC 6.3.3.3). Catalysed by dethiobiotin synthetase: bioD.
  3-Oxopimeloyl-CoA <=> Glutaryl-CoA. 3-Oxopimeloyl-CoA + CoA <=> Glutaryl-CoA + Acetyl-CoA (R05586, EC 2.3.1.16). Catalysed by acetyl-CoA acyltransferase: paaJ-3, LBF_0491.
  Biotin <=> Biotinyl-5'-AMP. ATP + Biotin <=> Diphosphate + Biotinyl-5'-AMP (R01074, EC 6.3.4.15). Catalysed by BirA family transcriptional regulator, biotin operon repressor / biotin---[acetyl-CoA-carboxylase] ligase: birA (LBF_3160).
  Biotinyl-5'-AMP <=> Holo-[carboxylase]. Biotinyl-5'-AMP + Apo-[carboxylase] <=> AMP + Holo-[carboxylase] (R05145, EC 6.3.4.15). Catalysed by BirA family transcriptional regulator, biotin operon repressor / biotin---[acetyl-CoA-carboxylase] ligase: birA.
  HCO3- <=> CO2. HCO3- + H+ <=> CO2 + H2O (R10092, EC 4.2.1.1). Catalysed by carbonic anhydrase: LBF_1643, cynT (LBF_4256); carbonic anhydrase: LBF_1025.
  Maltose <=> D-Glucose. Maltose + H2O <=> 2 D-Glucose (R00028, EC 3.2.1.20). Catalysed by alpha-glucosidase: LBF_2215, LBF_3272.
  Maltose <=> D-Glucose. Amylose + n D-Glucose <=> n Maltose (R05196, EC 2.4.1.25). Catalysed by 4-alpha-glucanotransferase: malQ.
  4a-Hydroxytetrahydrobiopterin <=> Dihydrobiopterin. 4a-Hydroxytetrahydrobiopterin <=> Dihydrobiopterin + H2O (R04734, EC 4.2.1.96). Catalysed by 4a-hydroxytetrahydrobiopterin dehydratase: phhB (LBF_0789).
  Sphinganine <=> Dihydroceramide. Dihydroceramide + H2O <=> Fatty acid + Sphinganine (R06518, EC 3.5.1.23). Catalysed by neutral ceramidase: LBF_2410, LBF_2668.
  Phytosphingosine <=> Phytoceramide. Phytoceramide + H2O <=> Fatty acid + Phytosphingosine (R06528, EC 3.5.1.23). Catalysed by neutral ceramidase: LBF_2410, LBF_2668.
  Reduced FMN <=> Prenylated FMNH2. Dimethylallyl phosphate + Reduced FMN <=> Prenylated FMNH2 + Orthophosphate (R11225, EC 2.5.1.129). Catalysed by flavin prenyltransferase: ubiX.
  Molybdoenzyme molybdenum cofactor <=> Guanylyl molybdenum cofactor. Molybdoenzyme molybdenum cofactor + GTP <=> Guanylyl molybdenum cofactor + Diphosphate (R11581, EC 2.7.7.77). Catalysed by molybdenum cofactor guanylyltransferase: mobA (LBF_2692).
  Propanoate <=> Propanoyl-CoA. ATP + Propanoate + CoA <=> AMP + Diphosphate + Propanoyl-CoA (R00925, EC 6.2.1.1). Catalysed by acetyl-CoA synthetase: acsA.
  D-Tagatose 6-phosphate <=> D-Tagatose 1,6-bisphosphate. D-Tagatose 6-phosphate + ATP <=> D-Tagatose 1,6-bisphosphate + ADP (R03236, EC 2.7.1.11). Catalysed by 6-phosphofructokinase 1: pfkA.
  D-Tagatose 6-phosphate <=> D-Tagatose 1,6-bisphosphate. CTP + D-Tagatose 6-phosphate <=> CDP + D-Tagatose 1,6-bisphosphate (R03237, EC 2.7.1.11). Catalysed by 6-phosphofructokinase 1: pfkA.
  D-Tagatose 6-phosphate <=> D-Tagatose 1,6-bisphosphate. UTP + D-Tagatose 6-phosphate <=> UDP + D-Tagatose 1,6-bisphosphate (R03238, EC 2.7.1.11). Catalysed by 6-phosphofructokinase 1: pfkA.
  D-Tagatose 6-phosphate <=> D-Tagatose 1,6-bisphosphate. ITP + D-Tagatose 6-phosphate <=> IDP + D-Tagatose 1,6-bisphosphate (R03239, EC 2.7.1.11). Catalysed by 6-phosphofructokinase 1: pfkA.
  myo-Inositol 4-phosphate <=> myo-Inositol. myo-Inositol 4-phosphate + H2O <=> myo-Inositol + Orthophosphate (R01186, EC 3.1.3.25). Catalysed by myo-inositol-1(or 4)-monophosphatase: LBF_0028, LBF_1586, suhB.
  4-Aminobutyraldehyde <=> 4-Aminobutanoate. 4-Aminobutyraldehyde + NADP+ + H2O <=> 4-Aminobutanoate + NADPH + H+ (R01986, EC 1.2.1.3). Catalysed by aldehyde dehydrogenase (NAD+): LBF_2843.
  4-Aminobutyraldehyde <=> 4-Aminobutanoate. 4-Aminobutyraldehyde + NAD+ + H2O <=> 4-Aminobutanoate + NADH + H+ (R02549, EC 1.2.1.3). Catalysed by aldehyde dehydrogenase (NAD+): LBF_2843.
  3,4-Dihydroxymandelaldehyde <=> 3,4-Dihydroxyphenylethyleneglycol. 3,4-Dihydroxyphenylethyleneglycol + NAD+ <=> 3,4-Dihydroxymandelaldehyde + NADH + H+ (R04880, EC 1.1.1.1). Catalysed by alcohol dehydrogenase, propanol-preferring: LBF_3179.
  UDP-L-arabinose <=> UDP-L-arabinofuranose (R09009, EC 5.4.99.9). Catalysed by UDP-galactopyranose mutase: glf.
  Raffinose <=> Sucrose. Raffinose + H2O <=> D-Galactose + Sucrose (R01103, EC 3.2.1.22). Catalysed by alpha-galactosidase: LBF_0747.
  Melibiose <=> D-Glucose. Melibiose + H2O <=> D-Galactose + D-Glucose (R01101, EC 3.2.1.22). Catalysed by alpha-galactosidase: LBF_0747.
  D-Gal alpha 1->6D-Gal alpha 1->6D-Glucose <=> D-Galactose. D-Gal alpha 1->6D-Gal alpha 1->6D-Glucose + H2O <=> D-Galactose + Melibiose (R05549, EC 3.2.1.22). Catalysed by alpha-galactosidase: LBF_0747.
  Raffinose <=> Stachyose. Stachyose + H2O <=> Raffinose + D-Galactose (R03634, EC 3.2.1.22). Catalysed by alpha-galactosidase: LBF_0747.
  sn-Glycerol 3-phosphate <=> Glycerone phosphate. sn-Glycerol 3-phosphate + NAD+ <=> Glycerone phosphate + NADH + H+ (R00842, EC 1.1.1.94). Catalysed by glycerol-3-phosphate dehydrogenase (NAD(P)+): gpsA (LBF_0334).
  sn-Glycerol 3-phosphate <=> Glycerone phosphate. sn-Glycerol 3-phosphate + NADP+ <=> Glycerone phosphate + NADPH + H+ (R00844, EC 1.1.1.94). Catalysed by glycerol-3-phosphate dehydrogenase (NAD(P)+): gpsA.
  sn-Glycerol 3-phosphate <=> Glycerol. ATP + Glycerol <=> ADP + sn-Glycerol 3-phosphate (R00847, EC 2.7.1.30). Catalysed by glycerol kinase: glpK-1 (LBF_1269).
  sn-Glycerol 3-phosphate <=> Glycerone phosphate. sn-Glycerol 3-phosphate + FAD <=> Glycerone phosphate + FADH2 (R00848, EC 1.1.5.3). Catalysed by glycerol-3-phosphate dehydrogenase: glpA (LBF_0724), glpA-1 (LBF_1517), glpA-2 (LBF_4040).
  sn-Glycerol 3-phosphate <=> 1-Acyl-sn-glycerol 3-phosphate. Acyl phosphate + sn-Glycerol 3-phosphate <=> 1-Acyl-sn-glycerol 3-phosphate + Orthophosphate (R12241, EC 2.3.1.275). Catalysed by acyl phosphate:glycerol-3-phosphate acyltransferase: LBF_1359.
  Acylglycerone phosphate <=> O-Alkylglycerone phosphate. Acylglycerone phosphate + Long-chain alcohol <=> O-Alkylglycerone phosphate + Long-chain acid anion (R04311, EC 2.5.1.26). Catalysed by alkyldihydroxyacetonephosphate synthase: LBF_4037.
  3-(Methylthio)propanoate <=> 1,2-Dihydroxy-5-(methylthio)pent-1-en-3-one. 1,2-Dihydroxy-5-(methylthio)pent-1-en-3-one + Oxygen <=> 3-(Methylthio)propanoate + Formate + CO (R07363, EC 1.13.11.53). Catalysed by 1,2-dihydroxy-3-keto-5-methylthiopentene dioxygenase: LBF_1254.
  1-Aminocyclopropane-1-carboxylate <=> 2-Oxobutanoate. 1-Aminocyclopropane-1-carboxylate + H2O <=> 2-Oxobutanoate + Ammonia (R00997, EC 3.5.99.7). Catalysed by 1-aminocyclopropane-1-carboxylate deaminase: LBF_1650.
  Lactosylceramide <=> Globotriaosylceramide. H2O + Globotriaosylceramide <=> D-Galactose + Lactosylceramide (R05961, EC 3.2.1.22). Catalysed by alpha-galactosidase: LBF_0747.
  Ethanolamine <=> Acetaldehyde. Ethanolamine <=> Acetaldehyde + Ammonia (R00749, EC 4.3.1.7). Catalysed by ethanolamine ammonia-lyase large subunit: eutB (LBF_2419); ethanolamine ammonia-lyase small subunit: eutC (LBF_2418).
  CDP-diacylglycerol <=> Phosphatidylglycerophosphate. CDP-diacylglycerol + sn-Glycerol 3-phosphate <=> CMP + Phosphatidylglycerophosphate (R01801, EC 2.7.8.5). Catalysed by CDP-diacylglycerol---glycerol-3-phosphate 3-phosphatidyltransferase: pgsA-2 (LBF_1501).
  CDP-diacylglycerol + Phosphatidylglycerol <=> Cardiolipin. Phosphatidylglycerol + CDP-diacylglycerol <=> Cardiolipin + CMP (R02030, EC 2.7.8.41). Catalysed by cardiolipin synthase (CMP-forming): pgsA-1 (LBF_1343).
  D-Glucose 6-phosphate <=> D-Glucose. ATP + D-Glucose <=> ADP + D-Glucose 6-phosphate (R00299, EC 2.7.1.2). Catalysed by glucokinase: LBF_1442.
  D-Glucose 6-phosphate <=> D-Fructose 6-phosphate (R00771, EC 5.3.1.9). Catalysed by glucose-6-phosphate isomerase: pgi.
  Glutathione <=> Cys-Gly. Glutathione + H2O <=> Cys-Gly + L-Glutamate (R00494, EC 3.4.19.13). Catalysed by gamma-glutamyltranspeptidase / glutathione hydrolase: ggt (LBF_1859), ggt-1 (LBF_3068).
  Cys-Gly <=> Glycine + L-Cysteine. Cys-Gly + H2O <=> L-Cysteine + Glycine (R00899, EC 3.4.11.1, 3.4.11.2). Catalysed by leucyl aminopeptidase: pepB (LBF_0431); aminopeptidase N: pepN-1 (LBF_1825), pepN (LBF_3301).
  Glutathione <=> (5-L-Glutamyl)-L-amino acid. Glutathione + L-Amino acid <=> Cys-Gly + (5-L-Glutamyl)-L-amino acid (R01262, EC 2.3.2.2). Catalysed by gamma-glutamyltranspeptidase / glutathione hydrolase: ggt, ggt-1.
  Glutathione <=> R-S-Glutathione. RX + Glutathione <=> Halide + R-S-Glutathione (R03522, EC 2.5.1.18). Catalysed by glutathione S-transferase: gst-6 (LBF_0288), LBF_0677, gst-3 (LBF_1428), gst-4 (LBF_1853), gst-2 (LBF_2202).
  R-S-Glutathione <=> R-S-Cysteinylglycine. R-S-Glutathione + H2O <=> R-S-Cysteinylglycine + L-Glutamate (R03916, EC 2.3.2.2). Catalysed by gamma-glutamyltranspeptidase / glutathione hydrolase: ggt, ggt-1.
  R-S-Cysteinylglycine <=> S-Substituted L-cysteine. R-S-Cysteinylglycine + H2O <=> S-Substituted L-cysteine + Glycine (R04951, EC 3.4.11.1, 3.4.11.2). Catalysed by leucyl aminopeptidase: pepB; aminopeptidase N: pepN-1, pepN.
  Glutathione disulfide <=> Glutathione. Hydrogen peroxide + 2 Glutathione <=> Glutathione disulfide + 2 H2O (R00274, EC 1.11.1.9). Catalysed by glutathione peroxidase: btuE-2 (LBF_0610), btuE-1 (LBF_0769).
  L-Fuculose 1-phosphate <=> Glycerone phosphate. L-Fuculose 1-phosphate <=> Glycerone phosphate + (S)-Lactaldehyde (R02262, EC 4.1.2.17). Catalysed by L-fuculose-phosphate aldolase: LBF_1498.
  Nitroalkane <=> Nitrite. Ethylnitronate + Oxygen + Reduced FMN <=> Acetaldehyde + Nitrite + FMN + H2O (R00025, EC 1.13.12.16). Catalysed by nitronate monooxygenase: LBF_3182.
  Peptide <=> L-Proline. Peptide + H2O <=> L-Proline + Peptide (R00135, EC 3.4.11.5). Catalysed by proline iminopeptidase: LBF_1103.
  ITP <=> IMP. ITP + H2O <=> IMP + Diphosphate (R00720, EC 3.6.1.66). Catalysed by XTP/dITP diphosphohydrolase: LBF_2585; nucleoside triphosphate diphosphatase: LBF_0632.
  ITP <=> IDP. ATP + IDP <=> ADP + ITP (R00722, EC 2.7.4.6). Catalysed by nucleoside-diphosphate kinase: ndk.
  Ethanol <=> Acetaldehyde. Ethanol + NAD+ <=> Acetaldehyde + NADH + H+ (R00754, EC 1.1.1.1). Catalysed by alcohol dehydrogenase, propanol-preferring: LBF_3179.
  Dolichyl phosphate D-mannose <=> GDP-mannose + Dolichyl phosphate. GDP-mannose + Dolichyl phosphate <=> GDP + Dolichyl phosphate D-mannose (R01009, EC 2.4.1.83). Catalysed by dolichol-phosphate mannosyltransferase: LBF_2213, LBF_4118.
  ADP-ribose <=> D-Ribose 5-phosphate. ADP-ribose + H2O <=> AMP + D-Ribose 5-phosphate (R01054, EC 3.6.1.13, 3.6.1.-). Catalysed by ADP-ribose diphosphatase: LBF_2015.
  O-Acetyl-L-homoserine <=> L-Homocysteine. O-Acetyl-L-homoserine + Hydrogen sulfide <=> L-Homocysteine + Acetate (R01287, EC 2.5.1.49). Catalysed by O-acetylhomoserine (thiol)-lyase: metY.
  Acyl-[acyl-carrier protein] <=> trans-2,3-Dehydroacyl-[acyl-carrier protein]. Acyl-[acyl-carrier protein] + NADP+ <=> trans-2,3-Dehydroacyl-[acyl-carrier protein] + NADPH + H+ (R01404, EC 1.3.1.10). Catalysed by enoyl-[acyl-carrier protein] reductase I: LBF_1152.
  Cob(I)alamin <=> Cobamide coenzyme. ATP + Cob(I)alamin <=> Triphosphate + Cobamide coenzyme (R01492, EC 2.5.1.17). Catalysed by cob(I)alamin adenosyltransferase: LBF_1816.
  Deoxycytidine <=> dCMP. dCMP + H2O <=> Deoxycytidine + Orthophosphate (R01664, EC 3.1.3.5). Catalysed by 5'/3'-nucleotidase: surE.
  Pyridoxal <=> Pyridoxamine. Pyridoxamine + H2O + Oxygen <=> Pyridoxal + Ammonia + Hydrogen peroxide (R01710, EC 1.4.3.5). Catalysed by pyridoxamine 5'-phosphate oxidase: pdxH.
  Pyridoxal <=> Pyridoxine. Pyridoxine + Oxygen <=> Pyridoxal + Hydrogen peroxide (R01711, EC 1.4.3.5). Catalysed by pyridoxamine 5'-phosphate oxidase: pdxH.
  (R)-S-Lactoylglutathione <=> (R)-Lactate. (R)-S-Lactoylglutathione + H2O <=> Glutathione + (R)-Lactate (R01736, EC 3.1.2.6). Catalysed by hydroxyacylglutathione hydrolase: LBF_1845.
  O-Acetyl-L-homoserine <=> L-Homoserine. Acetyl-CoA + L-Homoserine <=> CoA + O-Acetyl-L-homoserine (R01776, EC 2.3.1.31). Catalysed by homoserine O-acetyltransferase/O-succinyltransferase: metX.
  O-Acetyl-L-homoserine <=> L-Homocysteine. O-Acetyl-L-homoserine + Thiosulfate + Thioredoxin + H+ <=> L-Homocysteine + Sulfite + Thioredoxin disulfide + Acetate (R02026). Catalysed by O-acetylhomoserine (thiol)-lyase: metY.
  Imidazole-4-acetaldehyde <=> Imidazole-4-acetate. Imidazole-4-acetaldehyde + NAD+ + H2O <=> Imidazole-4-acetate + NADH + H+ (R04065, EC 1.2.1.3). Catalysed by aldehyde dehydrogenase (NAD+): LBF_2843.
  Nicotinamide-beta-riboside <=> Nicotinamide D-ribonucleotide. Nicotinamide D-ribonucleotide + H2O <=> Nicotinamide-beta-riboside + Orthophosphate (R02323, EC 3.1.3.5). Catalysed by 5'/3'-nucleotidase: surE.
  Nicotinamide D-ribonucleotide <=> NAD+. NAD+ + H2O <=> AMP + Nicotinamide D-ribonucleotide (R00103, EC 3.6.1.9). Catalysed by nucleoside triphosphate diphosphatase: LBF_0632.
  Nicotinamide D-ribonucleotide <=> NAD+. ATP + Nicotinamide D-ribonucleotide <=> Diphosphate + NAD+ (R00137, EC 2.7.7.1, 2.7.7.18). Catalysed by nicotinate-nucleotide adenylyltransferase: nadD; HTH-type transcriptional regulator, transcriptional repressor of NAD biosynthesis genes: nadR.
  Nicotinamide-beta-riboside <=> Nicotinamide D-ribonucleotide. ATP + Nicotinamide-beta-riboside <=> ADP + Nicotinamide D-ribonucleotide (R02324, EC 2.7.1.22). Catalysed by HTH-type transcriptional regulator, transcriptional repressor of NAD biosynthesis genes: nadR.
  Deoxyuridine <=> dUMP. dUMP + H2O <=> Deoxyuridine + Orthophosphate (R02102, EC 3.1.3.5). Catalysed by 5'/3'-nucleotidase: surE.
  (R)-S-Lactoylglutathione <=> Methylglyoxal. (R)-S-Lactoylglutathione <=> Glutathione + Methylglyoxal (R02530, EC 4.4.1.5). Catalysed by lactoylglutathione lyase: LBF_0738, LBF_1438, LBF_2107.
  beta-D-Fructose 6-phosphate <=> alpha-D-Glucose 6-phosphate. alpha-D-Glucose 6-phosphate <=> beta-D-Fructose 6-phosphate (R02740, EC 5.3.1.9). Catalysed by glucose-6-phosphate isomerase: pgi.
  3-Oxoacyl-[acyl-carrier protein] <=> (3R)-3-Hydroxyacyl-[acyl-carrier protein]. (3R)-3-Hydroxyacyl-[acyl-carrier protein] + NADP+ <=> 3-Oxoacyl-[acyl-carrier protein] + NADPH + H+ (R02767, EC 1.1.1.100). Catalysed by 3-oxoacyl-[acyl-carrier protein] reductase: LBF_0018, LBF_0050, LBF_1930, LBF_2509.
  UDP-N-acetylmuramoyl-L-alanine <=> UDP-N-acetylmuramoyl-L-alanyl-D-glutamate. ATP + UDP-N-acetylmuramoyl-L-alanine + D-Glutamate <=> ADP + Orthophosphate + UDP-N-acetylmuramoyl-L-alanyl-D-glutamate (R02783, EC 6.3.2.9). Catalysed by UDP-N-acetylmuramoylalanine--D-glutamate ligase: murD (LBF_1153).
  UDP-N-acetylmuramoyl-L-alanyl-gamma-D-glutamyl-L-lysine <=> UDPMurNAc(oyl-L-Ala-D-gamma-Glu-L-Lys-D-Ala-D-Ala). ATP + UDP-N-acetylmuramoyl-L-alanyl-gamma-D-glutamyl-L-lysine + D-Alanyl-D-alanine <=> ADP + Orthophosphate + UDPMurNAc(oyl-L-Ala-D-gamma-Glu-L-Lys-D-Ala-D-Ala) (R04573, EC 6.3.2.10). Catalysed by UDP-N-acetylmuramoyl-tripeptide--D-alanyl-D-alanine ligase: murF.
  UDPMurNAc(oyl-L-Ala-D-gamma-Glu-L-Lys-D-Ala-D-Ala) <=> MurAc(oyl-L-Ala-D-gamma-Glu-L-Lys-D-Ala-D-Ala)-diphospho-undecaprenol. UDPMurNAc(oyl-L-Ala-D-gamma-Glu-L-Lys-D-Ala-D-Ala) + di-trans,poly-cis-Undecaprenyl phosphate <=> UMP + MurAc(oyl-L-Ala-D-gamma-Glu-L-Lys-D-Ala-D-Ala)-diphospho-undecaprenol (R05629, EC 2.7.8.13). Catalysed by phospho-N-acetylmuramoyl-pentapeptide-transferase: mraY.
  MurAc(oyl-L-Ala-D-gamma-Glu-L-Lys-D-Ala-D-Ala)-diphospho-undecaprenol <=> Undecaprenyl-diphospho-N-acetylmuramoyl-(N-acetylglucosamine)-L-alanyl-gamma-D-glutamyl-L-lysyl-D-alanyl-D-alanine. MurAc(oyl-L-Ala-D-gamma-Glu-L-Lys-D-Ala-D-Ala)-diphospho-undecaprenol + UDP-N-acetyl-alpha-D-glucosamine <=> Undecaprenyl-diphospho-N-acetylmuramoyl-(N-acetylglucosamine)-L-alanyl-gamma-D-glutamyl-L-lysyl-D-alanyl-D-alanine + UDP (R05662, EC 2.4.1.227). Catalysed by UDP-N-acetylglucosamine--N-acetylmuramyl-(pentapeptide) pyrophosphoryl-undecaprenol N-acetylglucosamine transferase: murG.
  XTP <=> Xanthosine 5'-phosphate. XTP + H2O <=> Xanthosine 5'-phosphate + Diphosphate (R02720, EC 3.6.1.66). Catalysed by XTP/dITP diphosphohydrolase: LBF_2585.
  Pantetheine <=> Pantetheine 4'-phosphate. ATP + Pantetheine <=> ADP + Pantetheine 4'-phosphate (R02971, EC 2.7.1.33). Catalysed by type III pantothenate kinase: LBF_3159.
  UDP-N-acetylmuramoyl-L-alanine <=> UDP-N-acetylmuramate. ATP + UDP-N-acetylmuramate + L-Alanine <=> ADP + Orthophosphate + UDP-N-acetylmuramoyl-L-alanine (R03193, EC 6.3.2.8). Catalysed by UDP-N-acetylmuramate--alanine ligase: murC-1 (LBF_1703).
  4-Trimethylammoniobutanal <=> 4-Trimethylammoniobutanoate. 4-Trimethylammoniobutanal + NAD+ + H2O <=> 4-Trimethylammoniobutanoate + NADH + H+ (R03283, EC 1.2.1.3). Catalysed by aldehyde dehydrogenase (NAD+): LBF_2843.
  3'-AMP <=> Adenosine. 3'-AMP + H2O <=> Adenosine + Orthophosphate (R01562, EC 3.1.3.6). Catalysed by 5'/3'-nucleotidase: surE.
  3'-UMP <=> Uridine. 3'-UMP + H2O <=> Uridine + Orthophosphate (R01877, EC 3.1.3.6). Catalysed by 5'/3'-nucleotidase: surE.
  Carbamate <=> Carbamoyl phosphate. ATP + Carbamate <=> ADP + Carbamoyl phosphate (R01395, EC 6.3.5.5). Catalysed by carbamoyl-phosphate synthase large subunit: carB; carbamoyl-phosphate synthase small subunit: carA.
  D-Allose 6-phosphate <=> D-Allulose 6-phosphate (R09030, EC 5.3.1.6). Catalysed by ribose 5-phosphate isomerase B: rpiB.
  L-Selenocysteine <=> L-Alanine + Hydrogen selenide. L-Selenocysteine + Reduced acceptor <=> Hydrogen selenide + L-Alanine + Acceptor (R03599, EC 4.4.1.16). Catalysed by cysteine desulfurase / selenocysteine lyase: csdB (LBF_1862).
  Phylloquinone <=> Phylloquinol. Phylloquinone + NADH + H+ <=> Phylloquinol + NAD+ (R03816, EC 1.6.5.2). Catalysed by NAD(P)H dehydrogenase (quinone): LBF_0591.
  Glutaminyl-tRNA <=> L-Glutamyl-tRNA(Gln). Glutaminyl-tRNA + L-Glutamate + Orthophosphate + ADP <=> L-Glutamyl-tRNA(Gln) + L-Glutamine + ATP + H2O (R03905, EC 6.3.5.7). Catalysed by aspartyl-tRNA(Asn)/glutamyl-tRNA(Gln) amidotransferase subunit A: LBF_1677; aspartyl-tRNA(Asn)/glutamyl-tRNA(Gln) amidotransferase subunit B: gatB (LBF_2841); aspartyl-tRNA(Asn)/glutamyl-tRNA(Gln) amidotransferase subunit C: gatC (LBF_1678).
  L-Glutamyl-tRNA(Gln) <=> L-Glutamate. ATP + L-Glutamate + tRNA(Gln) <=> AMP + Diphosphate + L-Glutamyl-tRNA(Gln) (R03651, EC 6.1.1.24). Catalysed by nondiscriminating glutamyl-tRNA synthetase: glnS.
  3'-CMP <=> Cytidine. 3'-CMP + H2O <=> Cytidine + Orthophosphate (R02370, EC 3.1.3.6). Catalysed by 5'/3'-nucleotidase: surE.
  alpha-D-Galactosyl-(1->4)-beta-D-galactosyl-(1->4)-beta-D-glucosyl-(1<->1)-ceramide <=> Lactosylceramide. alpha-D-Galactosyl-(1->4)-beta-D-galactosyl-(1->4)-beta-D-glucosyl-(1<->1)-ceramide + H2O <=> D-Galactose + Lactosylceramide (R03618, EC 3.2.1.22). Catalysed by alpha-galactosidase: LBF_0747.
  2-Methylbut-2-enoyl-CoA <=> (S)-2-Methylbutanoyl-CoA. (S)-2-Methylbutanoyl-CoA + Acceptor <=> 2-Methylbut-2-enoyl-CoA + Reduced acceptor (R03172, EC 1.3.8.7). Catalysed by acyl-CoA dehydrogenase: LBF_0057, caiA-2, caiA-4.
  Phenylpropanoate <=> cis-3-(Carboxy-ethyl)-3,5-cyclo-hexadiene-1,2-diol. Phenylpropanoate + Oxygen + NADH + H+ <=> cis-3-(Carboxy-ethyl)-3,5-cyclo-hexadiene-1,2-diol + NAD+ (R06782, EC 1.14.12.19). Catalysed by 3-phenylpropionate/trans-cinnamate dioxygenase ferredoxin component: nirD.
  5-Hydroxyindoleacetaldehyde <=> 5-Hydroxyindoleacetate. 5-Hydroxyindoleacetaldehyde + NAD+ + H2O <=> 5-Hydroxyindoleacetate + H+ + NADH (R04903, EC 1.2.1.3). Catalysed by aldehyde dehydrogenase (NAD+): LBF_2843.
  Selenohomocysteine <=> L-Selenomethionine. Selenohomocysteine + 5-Methyltetrahydropteroyltri-L-glutamate <=> L-Selenomethionine + Tetrahydropteroyltri-L-glutamate (R09365, EC 2.1.1.13). Catalysed by 5-methyltetrahydrofolate--homocysteine methyltransferase: metH.
  L-Selenomethionine <=> Selenomethionyl-tRNA(Met). ATP + L-Selenomethionine + tRNA(Met) <=> AMP + Diphosphate + Selenomethionyl-tRNA(Met) (R04773, EC 6.1.1.10). Catalysed by methionyl-tRNA synthetase: metG (LBF_3193).
  Guanosine 3'-phosphate <=> Guanosine. Guanosine 3'-phosphate + H2O <=> Guanosine + Orthophosphate (R02148, EC 3.1.3.6). Catalysed by 5'/3'-nucleotidase: surE.
  trans-3-Chloroacrylic acid <=> trans-3-Chloroallyl aldehyde. trans-3-Chloroallyl aldehyde + H2O <=> trans-3-Chloroacrylic acid + 2 H+ (R05237, EC 1.2.1.3). Catalysed by aldehyde dehydrogenase (NAD+): LBF_2843.
  trans-3-Chloroallyl aldehyde <=> trans-3-Chloro-2-propene-1-ol. trans-3-Chloro-2-propene-1-ol + NAD+ <=> trans-3-Chloroallyl aldehyde + NADH + H+ (R05233, EC 1.1.1.1). Catalysed by alcohol dehydrogenase, propanol-preferring: LBF_3179.
  cis-3-Chloroacrylic acid <=> cis-3-Chloroallyl aldehyde. cis-3-Chloroallyl aldehyde + H2O <=> cis-3-Chloroacrylic acid + 2 H+ (R05238, EC 1.2.1.3). Catalysed by aldehyde dehydrogenase (NAD+): LBF_2843.
  cis-3-Chloroallyl aldehyde <=> cis-3-Chloro-2-propene-1-ol. cis-3-Chloro-2-propene-1-ol + NAD+ <=> cis-3-Chloroallyl aldehyde + NADH + H+ (R05234, EC 1.1.1.1). Catalysed by alcohol dehydrogenase, propanol-preferring: LBF_3179.
  Chloroacetic acid <=> Chloroacetaldehyde. Chloroacetaldehyde + NAD+ + H2O <=> Chloroacetic acid + NADH + H+ (R05286, EC 1.2.1.3). Catalysed by aldehyde dehydrogenase (NAD+): LBF_2843.
  (R)-Lipoate <=> Lipoyl-AMP. ATP + (R)-Lipoate <=> Diphosphate + Lipoyl-AMP (R07770, EC 6.3.1.20). Catalysed by lipoate---protein ligase: lplA.
  (S)-2-Aminobutanoate <=> 2-Oxobutanoate. (S)-2-Aminobutanoate + 2-Oxoglutarate <=> 2-Oxobutanoate + L-Glutamate (R10991, EC 2.6.1.42). Catalysed by branched-chain amino acid aminotransferase: ilvE.
  (S)-2-Aminobutanoate <=> gamma-L-Glutamyl-L-2-aminobutyrate. ATP + L-Glutamate + (S)-2-Aminobutanoate <=> ADP + Orthophosphate + gamma-L-Glutamyl-L-2-aminobutyrate (R10993, EC 6.3.2.2). Catalysed by glutamate---cysteine ligase: gshA.
  (R)-Lipoate <=> Enzyme N6-(lipoyl)lysine. ATP + (R)-Lipoate + [Lipoyl-carrier protein]-L-lysine <=> Protein N6-(lipoyl)lysine + AMP + Diphosphate (R11143, EC 6.3.1.20). Catalysed by lipoate---protein ligase: lplA.
  H. pylori KDO2-lipid IVA <=> Stearoyl-KDO2-lipid IVA. Octadecanoyl-[acyl-carrier protein] + H. pylori KDO2-lipid IVA <=> Stearoyl-KDO2-lipid IVA + Acyl-carrier protein (R12193, EC 2.3.1.-). Catalysed by Kdo2-lipid IVA lauroyltransferase/acyltransferase: htrB.
  (R)-Lipoate <=> Lipoylprotein. ATP + (R)-Lipoate + Glycine cleavage system H <=> Lipoylprotein + AMP + Diphosphate (R12433, EC 6.3.1.20). Catalysed by lipoate---protein ligase: lplA.
  Dihydrolipoate <=> Dihydrolipoyl-AMP. ATP + Dihydrolipoate <=> Dihydrolipoyl-AMP + Diphosphate (R12434). Catalysed by lipoate---protein ligase: lplA.

## Other genes on the map
  ccoN (LBF_4063): Cytochrome [K00404; EC 7.1.1.9]
  ccoO (LBF_4062): Cytochrome [K00405]
  cccA (LBF_4060): Cytochrome [K00406]
  LBF_0183: Fatty-acid desaturase [K00507; EC 1.14.19.1]
  LBF_2803: Fatty-acid desaturase [K00507; EC 1.14.19.1]
  atpB (LBF_0772): atpB; [K02108]
  atpF (LBF_0774): atpF; [K02109]
  atpE (LBF_0773): atpE; [K02110]
  atpA (LBF_0776): Alpha subunit of the H(+)-transporting two-sector ATPase, F1 sector [K02111; EC 7.1.2.2, 7.2.2.1]
  atpD (LBF_0778): Beta subunit of the H(+)-transporting two-sector ATPase, F1 sector [K02112; EC 7.1.2.2, 7.2.2.1]
  atpH (LBF_0775): Delta subunit of the H(+)-transporting two-sector ATPase, F1 sector [K02113]
  atpC (LBF_0779): epsilon subunit of the H(+)-transporting two-sector ATPase, F1 sector [K02114]
  atpG (LBF_0777): Gamma subunit of the H(+)-transporting two-sector ATPase, F1 sector [K02115]
  cyoB (LBF_2601): Cytochrome [K02274; EC 7.1.1.9]
  cyoA (LBF_2602): Cytochrome [K02275; EC 7.1.1.9]
  cyoC (LBF_2600): Cytochrome [K02276; EC 7.1.1.9]
  LBF_2599: Conserved hypothetical protein [K02277; EC 7.1.1.9]
  LBF_3318: Reductase [K02641; EC 1.18.1.2]
  LBF_1736: ADP-heptosyltransferase [K02843; EC 2.4.99.24]
  ndh (LBF_1035): NADH dehydrogenase [K03885; EC 1.6.5.9]
  ndh (LBF_4020): NADH dehydrogenase [K03885; EC 1.6.5.9]
  mrcA (LBF_0612): Membrane carboxypeptidase/penicillin-binding protein [K05366; EC 2.4.99.28, 3.4.16.4]
  LBF_0978: Membrane carboxypeptidase/penicillin-binding protein 1 [K05366; EC 2.4.99.28, 3.4.16.4]
  LBF_1378: Membrane carboxypeptidase/Penicillin-binding protein [K05366; EC 2.4.99.28, 3.4.16.4]
  LBF_0515: Membrane carboxypeptidase/penicillin-binding protein [K05367; EC 2.4.99.28]
  LBF_2900: Membrane carboxypeptidase/penicillin-binding protein [K05367; EC 2.4.99.28]
  LBF_2966: Cell division protein FtsI/penicillin-binding protein [K05515; EC 3.4.16.4]
  LBF_3094: Alpha-glucosidase II [K15922; EC 3.2.1.199]
  desA (LBF_2995): Fatty acid desaturase [K22769; EC 1.14.19.-]
  LBF_2996: Flavodoxin reductase [K22770]

This pathway is Metabolic pathways - Leptospira biflexa serovar Patoc Patoc 1 (Ames).
KEGG pathway lbf01100

## Modules complete in this genome
  Lysine biosynthesis, DAP aminotransferase pathway, aspartate => lysine (M00527)
  Valine/isoleucine biosynthesis, pyruvate => valine / 2-oxobutanoate => isoleucine (M00019)
  Serine biosynthesis, glycerate-3P => serine (M00020)
  Cysteine biosynthesis, serine => cysteine (M00021)
  Tryptophan biosynthesis, chorismate => tryptophan (M00023)
  Ornithine biosynthesis, glutamate => ornithine (M00028)
  De novo purine biosynthesis, PRPP + glutamine => IMP (M00048)
  Adenine ribonucleotide biosynthesis, IMP => ADP,ATP (M00049)
  Guanine ribonucleotide biosynthesis, IMP => GDP,GTP (M00050)
  Pyrimidine ribonucleotide biosynthesis, UMP => UDP/UTP,CDP/CTP (M00052)
  Deoxyribonucleotide biosynthesis, ADP/GDP/CDP/UDP => dATP/dGTP/dCTP/dUTP (M00053)
  beta-Oxidation, acyl-CoA synthesis (M00086)
  Citrate cycle, first carbon oxidation, oxaloacetate => 2-oxoglutarate (M00010)
  Citrate cycle, second carbon oxidation, 2-oxoglutarate => oxaloacetate (M00011)
  Glycolysis, core module involving three-carbon compounds (M00002)
  Gluconeogenesis, oxaloacetate => fructose-6P (M00003)
  PRPP biosynthesis, ribose-5P => PRPP (M00005)
  Glycolysis (Embden-Meyerhof pathway), glucose => pyruvate (M00001)
  NAD biosynthesis, aspartate => quinolinate => NAD (M00115)
  Pantothenate biosynthesis, valine/L-aspartate => pantothenate (M00119)
  Pentose phosphate pathway, non-oxidative phase, fructose-6P => ribose-5P (M00007)
  Citrate cycle (TCA cycle, Krebs cycle) (M00009)
  Proline biosynthesis, glutamate => proline (M00015)
  Threonine biosynthesis, aspartate => homoserine => threonine (M00018)
  Coenzyme A biosynthesis, pantothenate => CoA (M00120)
  Biotin biosynthesis, pimeloyl-ACP/CoA => biotin (M00123)
  Isoleucine biosynthesis, pyruvate => 2-oxobutanoate (M00535)
  Cytochrome c oxidase, prokaryotes (M00155)
  UDP-Glc biosynthesis, Glc => UDP-Glc (M00549)
  Glycine cleavage system (M00621)
  Isoleucine biosynthesis, threonine => 2-oxobutanoate => isoleucine (M00570)
  F-type ATPase, prokaryotes and chloroplasts (M00157)
  Leucine biosynthesis, 2-oxoisovalerate => 2-oxoisocaproate (M00432)
  Phosphatidylethanolamine (PE) biosynthesis, PA => PS => PE (M00093)
  Arginine biosynthesis, ornithine => arginine (M00844)
  Glycogen biosynthesis, glucose-1P => glycogen/starch (M00854)
  Lipoic acid biosynthesis, plants and bacteria, octanoyl-ACP => dihydrolipoyl-E2/H (M00881)
  Pyrimidine deoxyribonucleotide biosynthesis, UDP => dTTP (M00938)
  Thiamine salvage pathway, HMP/HET => TMP (M00899)
  GDP-L-Fuc biosynthesis, GDP-Man => GDP-L-Fuc (M01016)
  PreQ1 biosynthesis, GTP => 7-Aminomethyl-7-deazaguanine (M00988)
  GDP-D-Rha4N biosynthesis, Fru-6P => GDP-D-Rha4N (M01006)
  UDP-Galf biosynthesis, UDP-Glc => UDP-Galf (M01004)
  GDP-Man biosynthesis, Fru-6P => GDP-Man (M01000)
  GDP-D-Rha biosynthesis, GDP-Man => GDP-D-Rha (M01018)
